One subsystem of Path2Models BMID000000141106, a genome-scale metabolic model of Shewanella woodyi (strain ATCC 51908 / MS32): 12 reactions and 17 genes.
The model assigns no subsystems; reactions are grouped by the KEGG pathway of their KEGG reaction, so a group may be only a fragment of its pathway. Arrows are two-way because the pipeline did not curate directions.

reaction | equation | compartment | EC | gene rule | PMID
R07899 | CoA + OPC4-3-ketoacyl-CoA <-> acetyl-CoA(4-) + jasmonoyl-CoA | intracellular | 2.3.1.16 | Swoo_0020 or Swoo_0222 or Swoo_3027 or MetaCyc_GI2C_20_MONOMER or MetaCyc_GI2C_228_MONOMER or MetaCyc_GI2C_3125_MONOMER | -
R07895 | CoA + OPC6-3-ketoacyl-CoA <-> acetyl-CoA(4-) + OPC4-CoA | intracellular | 2.3.1.16 | Swoo_0020 or Swoo_0222 or Swoo_3027 or MetaCyc_GI2C_20_MONOMER or MetaCyc_GI2C_228_MONOMER or MetaCyc_GI2C_3125_MONOMER | -
R07891 | CoA + OPC8-3-ketoacyl-CoA <-> acetyl-CoA(4-) + OPC6-CoA | intracellular | 2.3.1.16 | Swoo_0020 or Swoo_0222 or Swoo_3027 or MetaCyc_GI2C_20_MONOMER or MetaCyc_GI2C_228_MONOMER or MetaCyc_GI2C_3125_MONOMER | -
R07859 | alpha-linolenate + 1-acylglycerophosphocholine <-> a 1,2-diacyl-sn-glycero-3-phosphocholine + H2O | intracellular | 3.1.1.4 | Swoo_0786 or MetaCyc_GI2C_803_MONOMER | -
R07860 | 2-acylglycerophosphocholine + alpha-linolenate <-> a 1,2-diacyl-sn-glycero-3-phosphocholine + H2O | intracellular | 3.1.1.32 | Swoo_0786 | -
R07869 | dioxygen + alpha-linolenate <-> (9Z,11E,13S,15Z)-13-hydroperoxyoctadeca-9,11,15-trienoate | intracellular | 1.13.11.12 | MetaCyc_GI2C_3530_MONOMER | -
R07890 | H(+) + NADH(2-) + OPC8-3-ketoacyl-CoA <-> OPC8-3-hydroxyacyl-CoA + NAD(+) | intracellular | 1.1.1.211, 1.1.1.35 | MetaCyc_GI2C_220_MONOMER | -
R07889 | H2O + OPC8-trans-2-enoyl-CoA <-> OPC8-3-hydroxyacyl-CoA | intracellular | 4.2.1.17, 4.2.1.74 | MetaCyc_GI2C_125_MONOMER or MetaCyc_GI2C_232_MONOMER or MetaCyc_GI2C_3300_MONOMER or MetaCyc_GI2C_3301_MONOMER or MetaCyc_GI2C_3327_MONOMER or MetaCyc_GI2C_4338_MONOMER or MetaCyc_GI2C_4466_MONOMER | -
R07894 | H(+) + NADH(2-) + OPC6-3-ketoacyl-CoA <-> OPC6-3-hydroxyacyl-CoA + NAD(+) | intracellular | 1.1.1.211, 1.1.1.35 | MetaCyc_GI2C_220_MONOMER | -
R07893 | H2O + OPC6-trans-2-enoyl-CoA <-> OPC6-3-hydroxyacyl-CoA | intracellular | 4.2.1.17, 4.2.1.74 | MetaCyc_GI2C_125_MONOMER or MetaCyc_GI2C_232_MONOMER or MetaCyc_GI2C_3300_MONOMER or MetaCyc_GI2C_3301_MONOMER or MetaCyc_GI2C_3327_MONOMER or MetaCyc_GI2C_4338_MONOMER or MetaCyc_GI2C_4466_MONOMER | -
R07898 | H(+) + NADH(2-) + OPC4-3-ketoacyl-CoA <-> OPC4-3-hydroxyacyl-CoA + NAD(+) | intracellular | 1.1.1.211, 1.1.1.35 | MetaCyc_GI2C_220_MONOMER | -
R07897 | H2O + OPC4-trans-2-enoyl-CoA <-> OPC4-3-hydroxyacyl-CoA | intracellular | 4.2.1.17, 4.2.1.74 | MetaCyc_GI2C_125_MONOMER or MetaCyc_GI2C_232_MONOMER or MetaCyc_GI2C_3300_MONOMER or MetaCyc_GI2C_3301_MONOMER or MetaCyc_GI2C_3327_MONOMER or MetaCyc_GI2C_4338_MONOMER or MetaCyc_GI2C_4466_MONOMER | -

Genes: Swoo_0020, Swoo_0222, Swoo_3027, MetaCyc_GI2C_20_MONOMER, MetaCyc_GI2C_228_MONOMER, MetaCyc_GI2C_3125_MONOMER, Swoo_0786, MetaCyc_GI2C_803_MONOMER, MetaCyc_GI2C_3530_MONOMER, MetaCyc_GI2C_220_MONOMER, MetaCyc_GI2C_125_MONOMER, MetaCyc_GI2C_232_MONOMER, MetaCyc_GI2C_3300_MONOMER, MetaCyc_GI2C_3301_MONOMER, MetaCyc_GI2C_3327_MONOMER, MetaCyc_GI2C_4338_MONOMER, MetaCyc_GI2C_4466_MONOMER

Subsystem: alpha-Linolenic acid metabolism